Cardiolipin Biosynthesis CL(a-13:0/14:0/19:0/i-22:0) (SMP0309380)

Organism: Mus musculus
Category: Metabolite Pathway / Metabolic

Summary:
Cardiolipin (CL) is an important component of the inner mitochondrial membrane where it constitutes about 20% of the total lipid composition. It is essential for the optimal function of numerous enzymes that are involved in mitochondrial energy metabolism (Wikipedia). Cardiolipin biosynthesis occurs mainly in the mitochondria, but there also exists an alternative synthesis route for CDP-diacylglycerol that takes place in the endoplasmic reticulum. This second route may supplement this pathway. All membrane-localized enzymes are coloured dark green in the image. First, dihydroxyacetone phosphate (or glycerone phosphate) from glycolysis is used by the cytosolic enzyme glycerol-3-phosphate dehydrogenase [NAD(+)] to synthesize sn-glycerol 3-phosphate. Second, the mitochondrial outer membrane enzyme glycerol-3-phosphate acyltransferase esterifies an acyl-group to the sn-1 position of sn-glycerol 3-phosphate to form 1-acyl-sn-glycerol 3-phosphate (lysophosphatidic acid or LPA). Third, the enzyme 1-acyl-sn-glycerol-3-phosphate acyltransferase converts LPA into phosphatidic acid (PA or 1,2-diacyl-sn-glycerol 3-phosphate) by esterifying an acyl-group to the sn-2 position of the glycerol backbone. PA is then transferred to the inner mitochondrial membrane to continue cardiolipin synthesis. Fourth, magnesium-dependent phosphatidate cytidylyltransferase catalyzes the conversion of PA into CDP-diacylglycerol. Fifth, CDP-diacylglycerol--glycerol-3-phosphate 3-phosphatidyltransferase synthesizes phosphatidylglycerophosphate (PGP). Sixth, phosphatidylglycerophosphatase and protein-tyrosine phosphatase dephosphorylates PGP to form phosphatidylglycerol (PG). Last, cardiolipin synthase catalyzes the synthesis of cardiolipin by transferring a phosphatidyl group from a second CDP-diacylglycerol to PG. It requires a divalent metal cation cofactor.

References:
PMID 3027100, PMID 3755721, PMID 3015943, PMID 1721057, PMID 16682971, PMID 16141072